Pathway: Citrate cycle (TCA cycle) - Blattabacterium sp. (Blattella germanica) Bge
KEGG pathway bbl00020
Organism: Blattabacterium sp. (Blattella germanica) Bge (Prokaryotes > Bacteria > Bacteroidota > Blattabacterium)
The steps and any description are KEGG's general ones. This genome's genes are matched to them by orthology.
Class: Metabolism > Carbohydrate metabolism

Citrate cycle (TCA cycle, Krebs cycle) (module M00009, complete in this genome)
Step 1: Acetyl-CoA + Oxaloacetate <=> Citrate. Citrate + CoA <=> Acetyl-CoA + H2O + Oxaloacetate (R00351, EC 2.3.3.1). Catalysed by citrate synthase: gltA (BLBBGE_540).
Step 2: Citrate <=> Isocitrate. Citrate <=> cis-Aconitate + H2O (R01325, EC 4.2.1.3). Catalysed by aconitate hydratase: acnA (BLBBGE_017). Then: Isocitrate <=> cis-Aconitate + H2O (R01900, EC 4.2.1.3). Catalysed by aconitate hydratase: acnA. Alternatively: Citrate <=> Isocitrate (R01324, EC 4.2.1.3). Catalysed by aconitate hydratase: acnA.
Step 3: Isocitrate => 2-Oxoglutarate. Isocitrate + NADP+ <=> Oxalosuccinate + NADPH + H+ (R01899, EC 1.1.1.42). Catalysed by isocitrate dehydrogenase: icd (BLBBGE_272). Then: Oxalosuccinate <=> 2-Oxoglutarate + CO2 (R00268, EC 1.1.1.42). Catalysed by isocitrate dehydrogenase: icd. Alternatively: Isocitrate + NADP+ <=> 2-Oxoglutarate + CO2 + NADPH + H+ (R00267, EC 1.1.1.42). Catalysed by isocitrate dehydrogenase: icd.
Step 4: 2-Oxoglutarate + Enzyme N6-(lipoyl)lysine => [Dihydrolipoyllysine-residue succinyltransferase] S-succinyldihydrolipoyllysine. 2-Oxoglutarate + Thiamin diphosphate <=> 3-Carboxy-1-hydroxypropyl-ThPP + CO2 (R00621, EC 1.2.4.2). Catalysed by 2-oxoglutarate dehydrogenase E1 component: sucA (BLBBGE_597). Then: 3-Carboxy-1-hydroxypropyl-ThPP + Enzyme N6-(lipoyl)lysine <=> [Dihydrolipoyllysine-residue succinyltransferase] S-succinyldihydrolipoyllysine + Thiamin diphosphate (R03316, EC 1.2.4.2). Catalysed by 2-oxoglutarate dehydrogenase E1 component: sucA. Alternatively: 2-Oxoglutarate + Enzyme N6-(lipoyl)lysine <=> [Dihydrolipoyllysine-residue succinyltransferase] S-succinyldihydrolipoyllysine + CO2 (R01700, EC 1.2.4.2). Catalysed by 2-oxoglutarate dehydrogenase E1 component: sucA.
Step 5: [Dihydrolipoyllysine-residue succinyltransferase] S-succinyldihydrolipoyllysine <=> Succinyl-CoA + Enzyme N6-(dihydrolipoyl)lysine. Succinyl-CoA + Enzyme N6-(dihydrolipoyl)lysine <=> CoA + [Dihydrolipoyllysine-residue succinyltransferase] S-succinyldihydrolipoyllysine (R02570, EC 2.3.1.61). Catalysed by 2-oxoglutarate dehydrogenase E2 component (dihydrolipoamide succinyltransferase): sucB (BLBBGE_596), BLBBGE_009.
Step 6: Enzyme N6-(dihydrolipoyl)lysine <=> Enzyme N6-(lipoyl)lysine. Enzyme N6-(dihydrolipoyl)lysine + NAD+ <=> Enzyme N6-(lipoyl)lysine + NADH + H+ (R07618, EC 1.8.1.4). Catalysed by dihydrolipoyl dehydrogenase: lpdA (BLBBGE_147), lpdA (BLBBGE_214).
Step 7: Succinyl-CoA <=> Succinate. ATP + Succinate + CoA <=> ADP + Orthophosphate + Succinyl-CoA (R00405, EC 6.2.1.5). Catalysed by succinyl-CoA synthetase alpha subunit: sucD (BLBBGE_039); succinyl-CoA synthetase beta subunit: sucC (BLBBGE_591).
Step 8: Succinate <=> Fumarate. Quinone + Succinate <=> Hydroquinone + Fumarate (R02164, EC 1.3.5.1). Catalysed by succinate dehydrogenase flavoprotein subunit: sdhA (BLBBGE_152); succinate dehydrogenase iron-sulfur subunit: sdhB (BLBBGE_153); succinate dehydrogenase cytochrome b subunit: sdhC (BLBBGE_151).
Step 9: Fumarate <=> (S)-Malate. (S)-Malate <=> Fumarate + H2O (R01082, EC 4.2.1.2). Catalysed by fumarate hydratase, class II: fumC (BLBBGE_536).
Step 10: (S)-Malate <=> Oxaloacetate. (S)-Malate + NAD+ <=> Oxaloacetate + NADH + H+ (R00342, EC 1.1.1.37). Catalysed by malate dehydrogenase: mdh (BLBBGE_617).

Pyruvate oxidation, pyruvate => acetyl-CoA (module M00307, complete in this genome)
Step 1: Pyruvate + Thiamin diphosphate => 2-(alpha-Hydroxyethyl)thiamine diphosphate. Pyruvate + Thiamin diphosphate <=> 2-(alpha-Hydroxyethyl)thiamine diphosphate + CO2 (R00014, EC 1.2.4.1). Catalysed by pyruvate dehydrogenase E1 component subunit alpha: pdhA (BLBBGE_099); pyruvate dehydrogenase E1 component subunit beta: pdhB (BLBBGE_446).
Step 2: 2-(alpha-Hydroxyethyl)thiamine diphosphate + Enzyme N6-(lipoyl)lysine <=> [Dihydrolipoyllysine-residue acetyltransferase] S-acetyldihydrolipoyllysine + Thiamin diphosphate (R03270, EC 1.2.4.1). Catalysed by pyruvate dehydrogenase E1 component subunit alpha: pdhA; pyruvate dehydrogenase E1 component subunit beta: pdhB.
Step 3: [Dihydrolipoyllysine-residue acetyltransferase] S-acetyldihydrolipoyllysine <=> Acetyl-CoA + Enzyme N6-(dihydrolipoyl)lysine. Acetyl-CoA + Enzyme N6-(dihydrolipoyl)lysine <=> CoA + [Dihydrolipoyllysine-residue acetyltransferase] S-acetyldihydrolipoyllysine (R02569, EC 2.3.1.12). Catalysed by pyruvate dehydrogenase E2 component (dihydrolipoyllysine-residue acetyltransferase): aceF (BLBBGE_098).
Alternative to steps 1-3: Pyruvate => Acetyl-CoA. Pyruvate + CoA + NAD+ <=> Acetyl-CoA + CO2 + NADH + H+ (R00209, EC 1.2.1.104). Catalysed by pyruvate dehydrogenase E1 component subunit alpha: pdhA; pyruvate dehydrogenase E1 component subunit beta: pdhB; dihydrolipoyl dehydrogenase: lpdA; pyruvate dehydrogenase E2 component (dihydrolipoyllysine-residue acetyltransferase): aceF.
Step 4: Enzyme N6-(dihydrolipoyl)lysine <=> Enzyme N6-(lipoyl)lysine. Reaction R07618 (lpdA), as in step 6 of module M00009.

Further reactions
Oxaloacetate => Phosphoenolpyruvate. ATP + Oxaloacetate <=> ADP + Phosphoenolpyruvate + CO2 (R00341, EC 4.1.1.49). Catalysed by phosphoenolpyruvate carboxykinase (ATP): pckA (BLBBGE_077).

Modules complete in this genome
Citrate cycle, first carbon oxidation, oxaloacetate => 2-oxoglutarate (M00010)
Citrate cycle, second carbon oxidation, 2-oxoglutarate => oxaloacetate (M00011)
Gluconeogenesis, oxaloacetate => fructose-6P (M00003)
Citrate cycle (TCA cycle, Krebs cycle) (M00009)
Pyruvate oxidation, pyruvate => acetyl-CoA (M00307)
